AGORA2 Klebsiella pneumoniae subsp pneumoniae WGLW1: genome-scale metabolic model of Klebsiella pneumoniae subsp pneumoniae WGLW1 (version 2.01)
AGORA2 reconstructs the metabolism of human-associated microbes: drafts from KBase/ModelSEED refined with the DEMETER pipeline (Heinken et al. 2023, PMID 36658342).

The model has 2533 reactions, 2314 metabolites and 1623 genes. Metabolites by compartment: cytoplasm 1856, extracellular 229, periplasm 229.
Reactions are grouped by the subsystem they have in other AGORA2 strains.

Subsystems (reactions, genes):
- Transport, periplasmatic: 475, 0
- Exchange/demand reaction: 240, 121
- Glycerophospholipid metabolism: 210, 91
- Fatty acid synthesis: 137, 20
- Nucleotide interconversion: 76, 73
- Xenobiotics metabolism: 68, 53
- Arginine and proline metabolism: 47, 102
- Cell wall biosynthesis: 40, 43
- Pyruvate metabolism: 38, 91
- Glycolysis/gluconeogenesis: 38, 101
- Valine, leucine, and isoleucine metabolism: 37, 55
- Methionine and cysteine metabolism: 36, 52
- Vitamin B12 metabolism: 35, 27
- Pentose and glucuronate interconversions: 34, 66
- Pentose phosphate pathway: 31, 78
- Lipopolysaccharide biosynthesis: 30, 32
- Respiration: 29, 21
- Phenylalanine metabolism: 28, 51
- Fructose and mannose metabolism: 28, 63
- Folate metabolism: 27, 44
- Glycine, serine, alanine, and threonine metabolism: 27, 65
- Starch and sucrose metabolism: 26, 33
- Flavonoid, isoflavonoid, and polyphenol metabolism: 26, 25
- Citric acid cycle: 25, 42
- Lysine metabolism: 23, 27
- Pyrimidine synthesis: 23, 36
- Ubiquinone and other terpenoid-quinone biosynthesis: 22, 21
- NAD metabolism: 22, 31
- Tyrosine metabolism: 20, 50
- Fatty acid oxidation: 20, 33
- Aminosugar metabolism: 20, 34
- Benzoate degradation: 19, 29
- Inositol phosphate metabolism: 19, 24
- Histidine metabolism: 19, 42
- Terpenoid backbone biosynthesis: 19, 19
- Pyrimidine catabolism: 18, 25
- Peptide metabolism: 18, 8
- Glyoxylate and dicarboxylate metabolism: 17, 47
- Miscellaneous: 17, 42
- Purine catabolism: 16, 25
- Tryptophan metabolism: 16, 31
- Butanoate metabolism: 15, 27
- Vitamin B2 metabolism: 15, 23
- Propanoate metabolism: 14, 44
- Vitamin B6 metabolism: 14, 20
- Alanine and aspartate metabolism: 14, 27
- CoA synthesis: 13, 19
- Glutathione metabolism: 13, 28
- Purine synthesis: 13, 19
- Glutamate metabolism: 12, 20
- Drug metabolism: 12, 4
- Sulfur metabolism: 12, 25
- Sphingolipid metabolism: 12, 13
- Galactose metabolism: 12, 23
- Thiamine metabolism: 11, 19
- Fluorobenzoate degradation: 10, 4
- Plant polysaccharide degradation: 10, 9
- Aminobenzoate degradation: 9, 17
- Urea cycle: 9, 24
- Biotin metabolism: 9, 18
- Heme synthesis: 9, 12
- Ascorbate and aldarate metabolism: 8, 16
- Transport: 8, 0
- Beta-alanine metabolism: 8, 31
- N-glycan degradation: 8, 15
- Steroid metabolism: 7, 12
- Methane metabolism: 6, 9
- Nucleotide sugar metabolism: 6, 15
- Cholesterol metabolism: 6, 11
- Vitamin A metabolism: 6, 16
- Unassigned: 6, 11
- Others: 5, 15
- O-glycan degradation: 5, 7
- Selenoamino acid metabolism: 5, 9
- Naphthalene degradation: 5, 3
- Nucleotide salvage pathway: 4, 6
- Phenylpropanoid biosynthesis: 4, 2
- Squalene and cholesterol synthesis: 4, 8
- Nitrogen metabolism: 4, 4
- Zeatin biosynthesis: 3, 4
- Tetrahydrobiopterin metabolism: 3, 5
- Bile acid metabolism: 3, 3
- Geraniol degradation: 3, 10
- Fatty acid biosynthesis: 3, 3
- Taurine and hypotaurine metabolism: 3, 7
- ROS detoxification: 3, 6
- Biosynthesis of 12-, 14- and 16-membered macrolides: 2, 1
- Polycyclic aromatic hydrocarbon degradation: 2, 1
- Toluene degradation: 2, 4
- Atrazine degradation: 2, 2
- Oxidative phosphorylation: 2, 5
- Biosynthesis of siderophore group nonribosomal peptides: 2, 5
- Nicotine degradation: 2, 2
- Exchange and demand reactions: 2, 0
- Diterpenoid biosynthesis: 2, 1
- tRNA Charging: 2, 3
- Xylene degradation: 2, 1
- Bile acid synthesis: 2, 12
- Histone phosphorylation: 2, 5
- Limonene and pinene degradation: 2, 5
- Primary amine metabolism: 2, 4
- CoA catabolism: 2, 5
- Carbon fixation pathways in prokaryotes: 1, 4
- alpha-Linolenic acid metabolism: 1, 1
- Tropane, piperidine and pyridine alkaloid biosynthesis: 1, 1
- Glycine, serine and threonine metabolism: 1, 1
- Phosphonate and phosphinate metabolism: 1, 1
- Ether lipid metabolism: 1, 1
- Transport, extracellular: 1, 0
- C5-branched dibasic acid metabolism: 1, 2
- Heparan sulfate degradation: 1, 3
- Inorganic ion metabolism: 1, 1
- Glycosphingolipid metabolism: 1, 4
- Arachidonic acid metabolism: 1, 3
- D-Arginine and D-ornithine metabolism: 1, 2
- Oxalate metabolism: 1, 2
- Cyanoamino acid metabolism: 1, 4
- Aminophosphonate metabolism: 1, 2
- Lipoate metabolism: 1, 3
- Phosphatidylinositol phosphate metabolism: 1, 1
- Carbon fixation in photosynthetic organisms: 1, 1
- Isoquinoline alkaloid biosynthesis: 1, 1
- Reactions with no subsystem: 1, 0